Ascorbate and aldarate metabolism in Escherichia coli DEC2D
Subsystem of AGORA2 Escherichia coli DEC2D, a genome-scale metabolic model of Escherichia coli DEC2D, version 2.01. It holds 8 reactions and 12 genes.

- 2-Dehydro-3-deoxy-L-pentonate -> 2,5-Dioxopentanoate + H2O in the cytosol. 2-Dehydro-3-deoxy-L-arabinonate hydro-lyase (EC 4.2.1.43), encoded by BE94_RS11590 or WP_000048190.1 or BE94_RS11660 or WP_024168705.1.
- L-ascorbate-6-phosphate + H2O -> 3-keto-L-gulonate-6-phosphate + H+ in the cytosol. L-ascorbate 6-phosphate lactonase (EC 3.1.1.-), encoded by BE94_RS00535.
- D-Galactarate -> 5-Dehydro-4-deoxy-D-glucarate + H2O in the cytosol. galactarate dehydratase (EC 4.2.1.42), encoded by BE94_RS06150 or (WP_001226620.1 or BE94_RS02830).
- 5-Dehydro-4-deoxy-D-glucarate -> 2-Hydroxy-3-oxopropanoate + Pyruvate in the cytosol. 5-dehydro-4-deoxyglucarate aldolase (EC 4.1.2.20), encoded by BE94_RS06160.
- 2-Hydroxy-3-oxopropanoate + Pyruvate <-> 2-Dehydro-3-deoxy-D-glucarate in the cytosol. 2-dehydro-3-deoxyglucarate aldolase (EC 4.1.2.20), encoded by BE94_RS06160.
- D-glucarate(2-) -> 5-Dehydro-4-deoxy-D-glucarate + H2O in the cytosol. glucarate dehydratase (EC 4.2.1.40), encoded by WP_000098244.1 or BE94_RS08090.
- D-glucarate(2-) -> 2-Dehydro-3-deoxy-D-glucarate + H2O in the cytosol. D-glucarate hydro-lyase (EC 4.2.1.40), encoded by WP_000098244.1 or BE94_RS08090.
- L-gulono-1,4-lactone + H2O <-> L-gulonate + H+ in the cytosol. L-Gulono-1,4-lactone lactonohydrolase, encoded by WP_000635534.1.

Genes: BE94_RS11590, WP_000048190.1, BE94_RS11660, WP_024168705.1, BE94_RS06160, BE94_RS00535, BE94_RS06150, WP_001226620.1, BE94_RS02830, WP_000098244.1, BE94_RS08090, WP_000635534.1